Cardiolipin Biosynthesis CL(22:6(4Z,7Z,10Z,13Z,16Z,19Z)/18:0/22:6(4Z,7Z,10Z,13Z,16Z,19Z)/16:1(9Z)) (SMP0072593, PW073609)

Organism: Mus musculus
Category: Metabolic

Description
Cardiolipin (CL) is an important component of the inner mitochondrial membrane where it constitutes about 20% of the total lipid composition. It is essential for the optimal function of numerous enzymes that are involved in mitochondrial energy metabolism (Wikipedia). Cardiolipin biosynthesis occurs mainly in the mitochondria, but there also exists an alternative synthesis route for CDP-diacylglycerol that takes place in the endoplasmic reticulum. This second route may supplement this pathway. All membrane-localized enzymes are coloured dark green in the image. First, dihydroxyacetone phosphate (or glycerone phosphate) from glycolysis is used by the cytosolic enzyme glycerol-3-phosphate dehydrogenase [NAD(+)] to synthesize sn-glycerol 3-phosphate. Second, the mitochondrial outer membrane enzyme glycerol-3-phosphate acyltransferase esterifies an acyl-group to the sn-1 position of sn-glycerol 3-phosphate to form 1-acyl-sn-glycerol 3-phosphate (lysophosphatidic acid or LPA). Third, the enzyme 1-acyl-sn-glycerol-3-phosphate acyltransferase converts LPA into phosphatidic acid (PA or 1,2-diacyl-sn-glycerol 3-phosphate) by esterifying an acyl-group to the sn-2 position of the glycerol backbone. PA is then transferred to the inner mitochondrial membrane to continue cardiolipin synthesis. Fourth, magnesium-dependent phosphatidate cytidylyltransferase catalyzes the conversion of PA into CDP-diacylglycerol. Fifth, CDP-diacylglycerol--glycerol-3-phosphate 3-phosphatidyltransferase synthesizes phosphatidylglycerophosphate (PGP). Sixth, phosphatidylglycerophosphatase and protein-tyrosine phosphatase dephosphorylates PGP to form phosphatidylglycerol (PG). Last, cardiolipin synthase catalyzes the synthesis of cardiolipin by transferring a phosphatidyl group from a second CDP-diacylglycerol to PG. It requires a divalent metal cation cofactor.

Steps
1. NADH + Dihydroxyacetone phosphate + Hydrogen Ion => NAD + Glycerol 3-phosphate; catalyst: Glycerol-3-phosphate dehydrogenase [NAD(+)], cytoplasmic (Gpd1)
2. Docosahexaenoyl-CoA + Glycerol 3-phosphate => Coenzyme A + LPA(22:6(4Z,7Z,10Z,13Z,16Z,19Z)/0:0); catalyst: Glycerol-3-phosphate acyltransferase 1, mitochondrial (Gpam)
3. Stearoyl-CoA + LPA(22:6(4Z,7Z,10Z,13Z,16Z,19Z)/0:0) => Coenzyme A + PA(22:6(4Z,7Z,10Z,13Z,16Z,19Z)/18:0); catalyst: 1-acyl-sn-glycerol-3-phosphate acyltransferase epsilon (Agpat5)
4. Transport: PA(22:6(4Z,7Z,10Z,13Z,16Z,19Z)/18:0) [Mitochondrial Outer Membrane] => PA(22:6(4Z,7Z,10Z,13Z,16Z,19Z)/18:0) [Mitochondrial Inner Membrane]
5. Cytidine triphosphate + PA(22:6(4Z,7Z,10Z,13Z,16Z,19Z)/18:0) => Pyrophosphate + CDP-DG(22:6(4Z,7Z,10Z,13Z,16Z,19Z)/18:0); catalyst: Phosphatidate cytidylyltransferase 2 (Cds2); EC 2.7.7.41
6. Glycerol 3-phosphate + CDP-DG(22:6(4Z,7Z,10Z,13Z,16Z,19Z)/18:0) => Cytidine monophosphate + PGP(22:6(4Z,7Z,10Z,13Z,16Z,19Z)/18:0); catalyst: CDP-diacylglycerol--glycerol-3-phosphate 3-phosphatidyltransferase, mitochondrial (Pgs1); EC 2.7.8.5
7. Water + PGP(22:6(4Z,7Z,10Z,13Z,16Z,19Z)/18:0) => PG(22:6(4Z,7Z,10Z,13Z,16Z,19Z)/18:0) + Phosphate; catalyst: Phosphatidylglycerophosphatase and protein-tyrosine phosphatase 1 (Ptpmt1)
8. PG(22:6(4Z,7Z,10Z,13Z,16Z,19Z)/18:0) + CDP-DG(22:6(4Z,7Z,10Z,13Z,16Z,19Z)/16:1(9Z)) => Cytidine monophosphate + CL(22:6(4Z,7Z,10Z,13Z,16Z,19Z)/18:0/22:6(4Z,7Z,10Z,13Z,16Z,19Z)/16:1(9Z)); catalyst: Cardiolipin synthase (CMP-forming) (Crls1)

Linked pathways
Glycolysis via Dihydroxyacetone phosphate

Proteins
Glycerol-3-phosphate acyltransferase 1, mitochondrial (Gpam, Q61586); Phosphatidylglycerophosphatase and protein-tyrosine phosphatase 1 (Ptpmt1, Q66GT5); CDP-diacylglycerol--glycerol-3-phosphate 3-phosphatidyltransferase, mitochondrial (Pgs1, Q8BHF7); Phosphatidate cytidylyltransferase 2 (Cds2, Q99L43); 1-acyl-sn-glycerol-3-phosphate acyltransferase epsilon (Agpat5, Q9D1E8); Cardiolipin synthase (CMP-forming) (Crls1, Q80ZM8); Glycerol-3-phosphate dehydrogenase [NAD(+)], cytoplasmic (Gpd1, P13707)

Metabolites
CDP-DG(22:6(4Z,7Z,10Z,13Z,16Z,19Z)/16:1(9Z)); CDP-DG(22:6(4Z,7Z,10Z,13Z,16Z,19Z)/18:0); CL(22:6(4Z,7Z,10Z,13Z,16Z,19Z)/18:0/22:6(4Z,7Z,10Z,13Z,16Z,19Z)/16:1(9Z)); Coenzyme A; Cytidine monophosphate; Cytidine triphosphate; Dihydroxyacetone phosphate; Docosahexaenoyl-CoA; Glycerol 3-phosphate; Hydrogen Ion; LPA(22:6(4Z,7Z,10Z,13Z,16Z,19Z)/0:0); NAD; NADH; PA(22:6(4Z,7Z,10Z,13Z,16Z,19Z)/18:0); PG(22:6(4Z,7Z,10Z,13Z,16Z,19Z)/18:0); PGP(22:6(4Z,7Z,10Z,13Z,16Z,19Z)/18:0); Phosphate; Pyrophosphate; Stearoyl-CoA; Water